One subsystem of Achromobacter xylosoxidans GCF_001654705.1 (cristalzucsd/Achromobacter_xylosoxidans), a genome-scale metabolic model of Achromobacter xylosoxidans: 73 reactions and 55 genes.
The model file names no subsystems; reactions are grouped by the subsystem or pathway that their identifiers have in BiGG, VMH, KEGG or MetaCyc, so a group may be only a fragment of its pathway.

- 2 O2 + Hydrogen sulfide => 2 H+ + Sulfate in the cytoplasm. Hydrogen sulfide oxidation, no gene assigned.
- O2 [periplasm] <=> O2 [cytoplasm]. O2 transport via diffusion (periplasm), spontaneous (no gene).
- Nitric oxide [periplasm] <=> Nitric oxide [cytoplasm]. NO transport (diffusion), spontaneous (no gene).
- Nitrous oxide [periplasm] <=> Nitrous oxide [cytoplasm]. Nitrious oxide transport (diffusion), spontaneous (no gene).
- Ferrichrome minus Fe(III) + Iron (Fe3+) => Ferrichrome in the extracellular. Ferrichrome Fe(III)-loading reaction (spontaneous), spontaneous (no gene).
- Aerobactin minus Fe3 + Iron (Fe3+) => Aerobactin in the extracellular. Aerobactin Fe-loading reaction (spontaneous), spontaneous (no gene).
- Iron (Fe3+) + Ferroxamine minus Fe(3) => Generic ferrioxamine-Fe-III in the extracellular. Ferroxamine Fe3-loading reaction (spontaneous), spontaneous (no gene).
- Iron (Fe3+) + Fe(III)hydoxamate, unloaded => Fe(III)hydroxamate in the extracellular. Fe(III) hydroxamate Fe-loading reaction (spontaneaous), spontaneous (no gene).
- Coprogen unloaded (no Fe(III)) + Iron (Fe3+) => Coprogen in the extracellular. Coprogen Fe-loading reaction (spontaneaous), spontaneous (no gene).
- Ammonium [periplasm] <=> Ammonium [cytoplasm]. Ammonia reversible transport (periplasm), encoded by G_WP_054503856__46__1.
- Nitrate [periplasm] + Nitrite [cytoplasm] => Nitrite [periplasm] + Nitrate [cytoplasm]. Nitrate transport in via nitrite antiport (periplasm), encoded by G_WP_049074042__46__1 or G_WP_064525406__46__1.
- Sulfur dioxide [periplasm] <=> Sulfur dioxide [cytoplasm]. SO2 transport via diffusion (periplasm), spontaneous (no gene).
- H+ [periplasm] + Sulfate [periplasm] => H+ [cytoplasm] + Sulfate [cytoplasm]. Sulfate transport in via proton symport (periplasm to cytoplasm), no gene assigned.
- Sodium [periplasm] + Calcium [cytoplasm] <=> Calcium [periplasm] + Sodium [cytoplasm]. Calcium / sodium antiporter (1:1), no gene assigned.
- Manganese [periplasm] => Manganese [cytoplasm]. Manganese transport in via permease (no H+), encoded by G_WP_054500648__46__1.
- H+ [cytoplasm] + 2 Chloride [periplasm] => H+ [periplasm] + 2 Chloride [cytoplasm]. Chloride transport out via proton antiport (2:1) (periplasm), encoded by G_WP_064527394__46__1.
- 2 H+ [cytoplasm] + Magnesium [periplasm] <=> 2 H+ [periplasm] + Magnesium [cytoplasm]. Magnesium (Mg+2) transport in/out via proton antiport (periplasm), no gene assigned.
- 2 Citrate + Iron (Fe3+) => Fe(III)dicitrate in the extracellular. Dicitrate Fe(III) binding (spontaneous), spontaneous (no gene).
- H+ [periplasm] + Phosphate [periplasm] => H+ [cytoplasm] + Phosphate [cytoplasm]. Phosphate reversible transport via symport (periplasm), encoded by G_WP_054501018__46__1.
- Chloride [periplasm] => Chloride [cytoplasm]. Chloride ion transport in via diffusion (periplasm), encoded by G_WP_064527394__46__1.
- ATP [cytoplasm] + H2O [cytoplasm] + Thiosulfate [periplasm] => H+ [cytoplasm] + ADP [cytoplasm] + Phosphate [cytoplasm] + Thiosulfate [cytoplasm]. Thiosulfate transport via ABC system (periplasm) (EC 3.6.3.25), encoded by G_WP_064526922__46__1 or ((G_WP_064526926__46__1 or G_WP_054430478__46__1) and G_WP_064526924__46__1 and G_WP_064525132__46__1).
- ATP [cytoplasm] + H2O [cytoplasm] + Sulfate [periplasm] => H+ [cytoplasm] + ADP [cytoplasm] + Phosphate [cytoplasm] + Sulfate [cytoplasm]. Sulfate transport via ABC system (periplasm) (EC 3.6.3.25), encoded by G_WP_064526922__46__1 or ((G_WP_064526926__46__1 or G_WP_054430478__46__1) and G_WP_064526924__46__1 and G_WP_064525132__46__1).
- ATP [cytoplasm] + H2O [cytoplasm] + Phosphate [periplasm] => H+ [cytoplasm] + ADP [cytoplasm] + 2 Phosphate [cytoplasm]. Phosphate transport via ABC system (uptake, periplasm) (EC 3.6.3.27), encoded by G_WP_080977466__46__1 and G_WP_064524069__46__1 and G_WP_054501111__46__1 and pstB.
- Hydrogen cyanide + Thiosulfate => Thiocyanate + H+ + Sulfite in the periplasm. Cyanide sulfurtransferase (periplasmic) (EC 2.8.1.1), encoded by G_WP_054501401__46__1 or G_WP_231132951__46__1.
- Mercury charged 2 [cytoplasm] + ATP [cytoplasm] + H2O [cytoplasm] => H+ [cytoplasm] + ADP [cytoplasm] + Phosphate [cytoplasm] + Mercury charged 2 [periplasm]. Mercury (Hg+2) ABC transporter (periplasm), encoded by G_WP_064528714__46__1.
- ATP [cytoplasm] + H2O [cytoplasm] + Cu+ [cytoplasm] => H+ [cytoplasm] + ADP [cytoplasm] + Phosphate [cytoplasm] + Cu+ [periplasm]. Copper (Cu +1) ABC transporter (periplasm) (EC 3.6.3.54), encoded by G_WP_064528714__46__1.
- Magnesium [periplasm] => Magnesium [cytoplasm]. Magnesium (+2) transport in via diffusion, encoded by G_WP_054501900__46__1.
- H+ [periplasm] + Enterochelin [periplasm] => H+ [cytoplasm] + Enterochelin [extracellular]. Enterochelin transport (secretion periplasm), encoded by G_WP_064524885__46__1.
- Iron (Fe3+) + Enterochelin => Fe-enterobactin in the extracellular. Enterobactin Fe(III) binding (spontaneous), spontaneous (no gene).
- Phosphate [cytoplasm] => Phosphate [periplasm]. Phosphate export via facillated diffusion (periplasm), encoded by G_WP_054501404__46__1.
- 2 Fe(III)dicitrate + NADPH => H+ + 2 Fe2+ + NADP+ + 4 Citrate in the cytoplasm. Ferric-dicitrate reductase via nadph, encoded by G_WP_064525052__46__1.
- H+ [periplasm] + Fe2+ [cytoplasm] => Fe2+ [periplasm] + H+ [cytoplasm]. Iron (Fe+2) transport out via proton antiport (periplasm), encoded by G_WP_064524526__46__1.
- 4 Fe2+ + 4 H+ + O2 => 2 H2O + 4 Iron (Fe3+) in the periplasm. Ferroxidase (EC 1.16.3.1), encoded by bfr.
- ATP [cytoplasm] + H2O [cytoplasm] + Iron (Fe3+) [periplasm] => H+ [cytoplasm] + ADP [cytoplasm] + Phosphate [cytoplasm] + Iron (Fe3+) [cytoplasm]. Iron (III) transport via ABC system (periplasm to cytoplasm) (EC 3.6.3.30), no gene assigned.
- Fe2+ [periplasm] => Fe2+ [cytoplasm]. Iron (+2) transport in via permease (no H+), encoded by G_WP_054500648__46__1.
- Fe2+ [periplasm] + H+ [periplasm] => H+ [cytoplasm] + Fe2+ [cytoplasm]. Iron (II) transport in via proton symport (periplasm), encoded by G_WP_064523569__46__1.
- Acetyl-CoA + Aminomethylphosphonate => 2-N-acetamidomethylphosphonate + CoA in the cytoplasm. Aminoalkylphosphonate N-acetyltransferase, encoded by G_WP_054504307__46__1.
- ATP [cytoplasm] + Magnesium [periplasm] + H2O [cytoplasm] => H+ [cytoplasm] + Magnesium [cytoplasm] + ADP [cytoplasm] + Phosphate [cytoplasm]. Magnesium (Mg+2) ABC transporter (ubtake, periplasm) (EC 3.6.3.2), encoded by G_WP_064523849__46__1.
- ATP [cytoplasm] + Molybdate [periplasm] + H2O [cytoplasm] => H+ [cytoplasm] + ADP [cytoplasm] + Phosphate [cytoplasm] + Molybdate [cytoplasm]. Molybdate transport via ABC system (periplasm) (EC 3.6.3.29), encoded by (G_WP_064523485__46__1 and G_WP_064523489__46__1 and G_WP_064523492__46__1) or (G_WP_064525132__46__1 and G_WP_054430478__46__1 and G_WP_064526922__46__1) or (G_WP_054474425__46__1 and G_WP_231133015__46__1 and G_WP_064525132__46__1 and G_WP_054430478__46__1) or ((G_WP_064526926__46__1 or G_WP_054430478__46__1) and G_WP_064526924__46__1 and G_WP_064525132__46__1).
- ATP [cytoplasm] + Tungstate [periplasm] + H2O [cytoplasm] => H+ [cytoplasm] + ADP [cytoplasm] + Phosphate [cytoplasm] + Tungstate [cytoplasm]. Tungstate transport via ABC system (periplasm) (EC 3.6.3.55), encoded by G_WP_064523485__46__1 and G_WP_064523489__46__1 and G_WP_064523492__46__1.
- H+ [periplasm] + Mercury charged 2 [cytoplasm] => H+ [cytoplasm] + Mercury charged 2 [periplasm]. Mercury (Hg+2) transport out via proton antiport (periplasm), encoded by G_WP_064524526__46__1.
- Selenite [periplasm] + ATP [cytoplasm] + H2O [cytoplasm] => H+ [cytoplasm] + ADP [cytoplasm] + Phosphate [cytoplasm] + Selenite [cytoplasm]. Selenite ABC transporter (periplasm), encoded by (G_WP_064525132__46__1 and G_WP_064526922__46__1 and G_WP_054474425__46__1 and G_WP_054430478__46__1) or (G_WP_064525132__46__1 and G_WP_064526922__46__1 and G_WP_231133015__46__1 and G_WP_054430478__46__1).
- 2 H+ [periplasm] + Sodium [cytoplasm] => 2 H+ [cytoplasm] + Sodium [periplasm]. Sodium proton antiporter (H:NA is 2) (periplasm), encoded by G_WP_064527760__46__1.
- O2 + Reduced FMN + Methanesulfonate => H+ + Formaldehyde + Sulfite + H2O + FMN in the cytoplasm. FMNH2-dependent monooxygenase (methanesulfonate) (EC 1.14.14.34, 1.14.14.5), encoded by G_WP_054434985__46__1.
- O2 + Sulfoacetate + Reduced FMN => H+ + Sulfite + Glyoxylate + H2O + FMN in the cytoplasm. FMNH2-dependent monooxygenase (sulfoacetate), encoded by G_WP_054434985__46__1.
- O2 + Butanesulfonate + Reduced FMN => Butanal + H+ + Sulfite + H2O + FMN in the cytoplasm. FMNH2-dependent monooxygenase (butanesulfonate) (EC 1.14.14.5), encoded by G_WP_054434985__46__1.
- O2 + Reduced FMN + Ethanesulfonate => H+ + Sulfite + H2O + FMN + Acetaldehyde in the cytoplasm. FMNH2-dependent monooxygenase (ethanesulfonate), encoded by G_WP_054434985__46__1.
- O2 + Isethionic acid + Reduced FMN => H+ + Sulfite + H2O + FMN + Glycolaldehyde in the cytoplasm. FMNH2-dependent monooxygenase (EC 1.14.14.5), encoded by G_WP_054434985__46__1.
- ATP [cytoplasm] + Selenate [periplasm] + H2O [cytoplasm] => H+ [cytoplasm] + ADP [cytoplasm] + Phosphate [cytoplasm] + Selenate [cytoplasm]. Selenatenate transport via ABC system (periplasm), encoded by (G_WP_064525132__46__1 and G_WP_064526922__46__1 and G_WP_054474425__46__1 and G_WP_054430478__46__1) or (G_WP_064525132__46__1 and G_WP_064526922__46__1 and G_WP_231133015__46__1 and G_WP_054430478__46__1) or G_WP_116793538__46__1 or G_WP_231132942__46__1.
- H+ [periplasm] + Calcium [cytoplasm] => Calcium [periplasm] + H+ [cytoplasm]. Calcium (Ca+2) transport out via proton antiport (periplasm), encoded by G_WP_064524379__46__1.
- H+ [periplasm] + Sodium [cytoplasm] => H+ [cytoplasm] + Sodium [periplasm]. Sodium transport out via proton antiport (cytoplasm to periplasm), encoded by G_WP_064524379__46__1.
- ATP [cytoplasm] + H2O [cytoplasm] + Fe-enterobactin [periplasm] => H+ [cytoplasm] + ADP [cytoplasm] + Phosphate [cytoplasm] + Fe-enterobactin [cytoplasm]. Fe-enterobactin transport via ABC system (periplasm) (EC 3.6.3.34), encoded by (G_WP_064524854__46__1 and G_WP_064525249__46__1 and G_WP_064525247__46__1) or G_WP_064525243__46__1.
- NADPH + 2 Fe-enterobactin => H+ + 2 Fe2+ + NADP+ + 2 Enterochelin in the cytoplasm. Fe-enterobactin reduction via nadph, encoded by G_WP_064525052__46__1.
- ATP [cytoplasm] + H2O [cytoplasm] + Fe(III)hydroxamate [periplasm] => H+ [cytoplasm] + ADP [cytoplasm] + Phosphate [cytoplasm] + Fe(III)hydroxamate [cytoplasm]. Ferric-dicitrate transport via ABC system (periplasm), encoded by G_WP_064524854__46__1 and G_WP_064525249__46__1.
- ATP [cytoplasm] + H2O [cytoplasm] + Fe(III)dicitrate [periplasm] => H+ [cytoplasm] + ADP [cytoplasm] + Phosphate [cytoplasm] + Iron (Fe3+) [cytoplasm] + 2 Citrate [cytoplasm]. Iron transport from ferric-dicitrate via ABC system (periplasm), encoded by G_WP_064525249__46__1 and G_WP_064524854__46__1.
- ATP [cytoplasm] + Ferrichrome [periplasm] + H2O [cytoplasm] => H+ [cytoplasm] + ADP [cytoplasm] + Phosphate [cytoplasm] + Ferrichrome [cytoplasm]. Ferrichrome transport via ABC system (periplasm) (EC 3.6.3.34), encoded by G_WP_064524854__46__1 and G_WP_064525249__46__1 and G_WP_064525247__46__1.
- ATP [cytoplasm] + H2O [cytoplasm] + 2-3-dihydroxybenzoylserine trimer-Fe-III [periplasm] => H+ [cytoplasm] + ADP [cytoplasm] + Phosphate [cytoplasm] + 2-3-dihydroxybenzoylserine trimer-Fe-III [cytoplasm]. 23dhbsz3 Fe III transport via ABC system periplasm, encoded by G_WP_064524854__46__1 and G_WP_064525249__46__1 and G_WP_064525247__46__1 and G_WP_064525243__46__1.
- NADPH + 2 2-3-dihydroxybenzoylserine trimer-Fe-III => 3 H+ + 2 Fe2+ + NADP+ + 2 2-3-dihydroxybenzoylserine trimer in the cytoplasm. Fe(III)-(2,3-dihydroxybenzoylserine)3 reductase via NADPH, encoded by G_WP_064525052__46__1.
- H+ [periplasm] + Potassium [periplasm] => H+ [cytoplasm] + Potassium [cytoplasm]. Potassium transport in via proton symport (periplasm), encoded by G_WP_054500435__46__1 or G_WP_054500434__46__1.
- H+ [periplasm] + Potassium [cytoplasm] => H+ [cytoplasm] + Potassium [periplasm]. Potassium transport out via proton antiport (periplasm), encoded by G_WP_064524379__46__1 or G_WP_064524637__46__1.
- ATP [cytoplasm] + H2O [cytoplasm] + Potassium [periplasm] => H+ [cytoplasm] + ADP [cytoplasm] + Phosphate [cytoplasm] + Potassium [cytoplasm]. Potassium ABC transporter (periplasm) (EC 3.6.3.10, 3.6.3.12), encoded by G_WP_064523904__46__1 and G_WP_054501718__46__1 and (G_WP_064523906__46__1 or G_WP_064523906__46__1).
- ATP [cytoplasm] + Copper [cytoplasm] + H2O [cytoplasm] => Copper [periplasm] + H+ [cytoplasm] + ADP [cytoplasm] + Phosphate [cytoplasm]. Copper (Cu+2) ABC transporter (periplasm) (EC 3.6.3.4), encoded by G_WP_064528714__46__1 or G_WP_064523710__46__1 or G_WP_049072778__46__1 or G_WP_049072778__46__1.
- Copper [periplasm] => Copper [cytoplasm]. Copper transport in via permease (no H+), encoded by G_WP_054500648__46__1.
- Cadmium [cytoplasm] + ATP [cytoplasm] + H2O [cytoplasm] => H+ [cytoplasm] + Cadmium [periplasm] + ADP [cytoplasm] + Phosphate [cytoplasm]. Cadmium (Cd+2) ABC transporter (periplasm) (EC 3.6.3.46, 3.6.3.3), encoded by G_WP_064523710__46__1 or G_WP_064528714__46__1.
- Cadmium [periplasm] => Cadmium [cytoplasm]. Cadmium (+2) transport in via permease (no H+), encoded by G_WP_054500648__46__1.
- Zinc [periplasm] => Zinc [cytoplasm]. Zinc transport in via permease (no H+), encoded by G_WP_054500648__46__1.
- Zinc [cytoplasm] + ATP [cytoplasm] + H2O [cytoplasm] => H+ [cytoplasm] + ADP [cytoplasm] + Phosphate [cytoplasm] + Zinc [periplasm]. Zinc (Zn+2) ABC transporter, efflux (periplasm) (EC 3.6.3.5), encoded by G_WP_064528714__46__1.
- Nickel [periplasm] => Nickel [cytoplasm]. Nickel (+2) transport in via permease (no H+), encoded by G_WP_054503041__46__1.
- Nickel [cytoplasm] + H+ [periplasm] => H+ [cytoplasm] + Nickel [periplasm]. Nickle (Ni+2) transport out via proton antiport (periplasm), encoded by G_WP_064524526__46__1.
- ATP [cytoplasm] + Nickel [periplasm] + H2O [cytoplasm] => H+ [cytoplasm] + Nickel [cytoplasm] + ADP [cytoplasm] + Phosphate [cytoplasm]. Nickel transport via ABC system (uptake, periplasm) (EC 3.6.3.24), encoded by (G_WP_064525543__46__1 and G_WP_064523304__46__1 and G_WP_064525872__46__1 and I6I48_RS25680 and G_WP_054501517__46__1) or G_WP_064523849__46__1.
- Nickel [cytoplasm] + ATP [cytoplasm] + H2O [cytoplasm] => H+ [cytoplasm] + ADP [cytoplasm] + Phosphate [cytoplasm] + Nickel [periplasm]. Nickle (Ni+2) ABC transporter (periplasm) (EC 3.6.3.24), encoded by G_WP_064528714__46__1.
- Co2+ [periplasm] => Co2+ [cytoplasm]. Cobalt transport in via permease (no H+), encoded by G_WP_054503041__46__1.
- ATP [cytoplasm] + Co2+ [cytoplasm] + H2O [cytoplasm] => H+ [cytoplasm] + ADP [cytoplasm] + Phosphate [cytoplasm] + Co2+ [periplasm]. Cobalt (Co+2) ABC transporter (periplasm), encoded by G_WP_064528714__46__1.

Genes: G_WP_054500435__46__1, G_WP_054500434__46__1, bfr, G_WP_054503856__46__1, G_WP_049074042__46__1, G_WP_064525406__46__1, G_WP_064528714__46__1, G_WP_064523710__46__1, G_WP_049072778__46__1, G_WP_064524379__46__1, G_WP_064524637__46__1, G_WP_054500648__46__1, G_WP_054503041__46__1, G_WP_064527394__46__1, G_WP_054501018__46__1, G_WP_064526922__46__1, G_WP_064526926__46__1, G_WP_054430478__46__1, G_WP_064526924__46__1, G_WP_064525132__46__1, G_WP_080977466__46__1, G_WP_064524069__46__1, G_WP_054501111__46__1, pstB, G_WP_054501401__46__1, G_WP_231132951__46__1, G_WP_064523569__46__1, G_WP_064524526__46__1, G_WP_054501900__46__1, G_WP_064524885__46__1, G_WP_054501404__46__1, G_WP_064525052__46__1, G_WP_054504307__46__1, G_WP_064523849__46__1, G_WP_064525543__46__1, G_WP_064523304__46__1, G_WP_064525872__46__1, I6I48_RS25680, G_WP_054501517__46__1, G_WP_064523485__46__1, G_WP_064523489__46__1, G_WP_064523492__46__1, G_WP_054474425__46__1, G_WP_231133015__46__1, G_WP_064527760__46__1, G_WP_054434985__46__1, G_WP_064523904__46__1, G_WP_054501718__46__1, G_WP_064523906__46__1, G_WP_116793538__46__1, G_WP_231132942__46__1, G_WP_064524854__46__1, G_WP_064525249__46__1, G_WP_064525247__46__1, G_WP_064525243__46__1

Subsystem: Inorganic Ion Transport and Metabolism